One subsystem of 1350 (emmaatlls/git_repository_emma), a genome-scale metabolic model of an organism or community that the file does not name: 100 reactions and 56 genes.
The model file names no subsystems; reactions are grouped by the subsystem or pathway that their identifiers have in BiGG, VMH, KEGG or MetaCyc, so a group may be only a fragment of its pathway.

1. Adenylate kinase, EC 2.7.4.3
   AMP + ATP <=> 2 ADP  (cytosol)
   Genes: PHODBB_02986

2. Adenylate cyclase, EC 4.6.1.1
   ATP => CAMP + Diphosphate  (cytosol)
   Genes: PHODBB_00457 or PHODBB_02170

3. 3',5'-cyclic-nucleotide phosphodiesterase, EC 3.1.4.17, 3.1.4.53
   CAMP + H2O => AMP + H+  (cytosol)
   Genes: PHODBB_01986

4. ADPribose diphosphatase, EC 3.6.1.13
   ADPribose + H2O => AMP + 2 H+ + Alpha-D-Ribose 5-phosphate  (cytosol)
   Genes: PHODBB_00011 or PHODBB_00791 or PHODBB_01990

5. Ap4A synthetase, EC 2.7.7
   2 ATP + H+ => P1,P4-Bis(5'-adenosyl) tetraphosphate + Diphosphate  (cytosol)
   Genes: PHODBB_01217 or PHODBB_01631

6. Ap4A hydrolase, EC 3.6.1.41
   P1,P4-Bis(5'-adenosyl) tetraphosphate + H2O => 2 ADP + 2 H+  (cytosol)

7. ATP amine hydrolysis (spontaneous), EC 3.5.4.17, 3.5.4.18
   ATP + H2O + H+ => ITP + Ammonium  (cytosol)
   Genes: none (spontaneous)

8. Nucleoside-triphosphatase (ITP), EC 3.6.1.5
   H2O + ITP => H+ + IDP + Phosphate  (cytosol)
   Genes: PHODBB_00940

9. Nucleoside triphosphate pyrophosphorylase (itp), EC 3.6.1.-, 3.6.1.8, 3.6.1.9
   H2O + ITP => H+ + IMP + Diphosphate  (cytosol)
   Genes: PHODBB_03355

10. 5'-nucleotidase (IMP), EC 3.1.3.5, 3.1.3.99
   H2O + IMP => Inosine + Phosphate  (cytosol)
   Genes: PHODBB_01331

11. Purine-nucleoside phosphorylase (Inosine), EC 2.4.2.1, 2.4.2.15
   Inosine + Phosphate <=> Hypoxanthine + Alpha-D-Ribose 1-phosphate  (cytosol)
   Genes: PHODBB_01882 or PHODBB_03335

12. Hypoxanthine phosphoribosyltransferase (Hypoxanthine), EC 2.4.2.8
   Hypoxanthine + 5-Phospho-alpha-D-ribose 1-diphosphate => IMP + Diphosphate  (cytosol)
   Genes: PHODBB_01227 or PHODBB_01642

13. Purine-nucleoside phosphorylase (Deoxyinosine), EC 2.4.2.1, 2.4.2.4
   Deoxyinosine + Phosphate <=> 2-Deoxy-D-ribose 1-phosphate + Hypoxanthine  (cytosol)
   Genes: PHODBB_01882 or PHODBB_03335

14. Deoxyuridine phosphorylase, EC 2.4.2.1, 2.4.2.2, 2.4.2.3, 2.4.2.4
   Deoxyuridine + Phosphate <=> 2-Deoxy-D-ribose 1-phosphate + Uracil  (cytosol)
   Genes: PHODBB_01882

15. Purine-nucleoside phosphorylase (Deoxyadenosine), EC 2.4.2.1
   Deoxyadenosine + Phosphate <=> 2-Deoxy-D-ribose 1-phosphate + Adenine  (cytosol)
   Genes: PHODBB_01882 or PHODBB_03335

16. Purine-nucleoside phosphorylase (Deoxyguanosine), EC 2.4.2.1, 2.4.2.4
   Deoxyguanosine + Phosphate <=> 2-Deoxy-D-ribose 1-phosphate + Guanine  (cytosol)
   Genes: PHODBB_01882

17. Thymidine phosphorylase, EC 2.4.2.2, 2.4.2.4
   Phosphate + Thymidine <=> 2-Deoxy-D-ribose 1-phosphate + Thymine  (cytosol)
   Genes: PHODBB_03321

18. Guanine phosphoribosyltransferase, EC 2.4.2.22, 2.4.2.7, 2.4.2.8
   Guanine + 5-Phospho-alpha-D-ribose 1-diphosphate => GMP + Diphosphate  (cytosol)
   Genes: PHODBB_01227 or PHODBB_01642 or PHODBB_01813

19. Guanylate kinase (GMP:ATP), EC 2.7.4.8
   ATP + GMP <=> ADP + GDP  (cytosol)
   Genes: PHODBB_00511

20. 5'-nucleotidase (GMP), EC 3.1.3.5
   GMP + H2O => Guanosine + Phosphate  (cytosol)
   Genes: PHODBB_01331 or PHODBB_02497

21. Purine-nucleoside phosphorylase (Guanosine), EC 2.4.2.1, 2.4.2.15
   Guanosine + Phosphate <=> Guanine + Alpha-D-Ribose 1-phosphate  (cytosol)
   Genes: PHODBB_01882 or PHODBB_03335

22. Purine-nucleoside phosphorylase (Adenosine), EC 2.4.2.1
   Adenosine + Phosphate <=> Adenine + Alpha-D-Ribose 1-phosphate  (cytosol)
   Genes: PHODBB_01882 or PHODBB_03335

23. Adenine phosphoribosyltransferase, EC 2.4.2.7, 2.4.2.8
   Adenine + 5-Phospho-alpha-D-ribose 1-diphosphate => AMP + Diphosphate  (cytosol)
   Genes: PHODBB_01813

24. Purine-nucleoside phosphorylase (Xanthosine), EC 2.4.2.-, 2.4.2.1
   Phosphate + Xanthosine <=> Alpha-D-Ribose 1-phosphate + Xanthine  (cytosol)
   Genes: PHODBB_01882 or PHODBB_03335

25. Xanthine phosphoribosyltransferase, EC 2.4.2.22, 2.4.2.8
   5-Phospho-alpha-D-ribose 1-diphosphate + Xanthine => Diphosphate + Xanthosine 5'-phosphate  (cytosol)
   Genes: PHODBB_01227 or PHODBB_01642

26. 5'-nucleotidase (XMP), EC 3.1.3.5
   H2O + Xanthosine 5'-phosphate => Phosphate + Xanthosine  (cytosol)
   Genes: PHODBB_01331

27. Uracil phosphoribosyltransferase, EC 2.4.2.9
   5-Phospho-alpha-D-ribose 1-diphosphate + Uracil => Diphosphate + UMP  (cytosol)
   Genes: PHODBB_00504 or PHODBB_01466

28. 5'-nucleotidase (UMP), EC 3.1.3.5
   H2O + UMP => Phosphate + Uridine  (cytosol)
   Genes: PHODBB_00216 or PHODBB_01331 or PHODBB_02497

29. UMP kinase, EC 2.7.4.14, 2.7.4.22, 2.7.4.4
   ATP + UMP <=> ADP + UDP  (cytosol)
   Genes: PHODBB_00021 and PHODBB_00654

30. Cytosine deaminase, EC 3.5.4.1
   Cytosine + H2O + H+ => Ammonium + Uracil  (cytosol)
   Genes: PHODBB_01465

31. Cytidylate kinase (CMP), EC 2.7.4.14, 2.7.4.25
   ATP + CMP <=> ADP + CDP  (cytosol)
   Genes: PHODBB_00021

32. Nucleoside-diphosphate kinase (ATP:CDP), EC 2.7.4.6
   ATP + CDP <=> ADP + CTP  (cytosol)
   Genes: PHODBB_00156

33. Nucleoside-triphosphatase (CTP), EC 3.6.1.15, 3.6.1.5
   CTP + H2O => CDP + H+ + Phosphate  (cytosol)
   Genes: PHODBB_00940 or PHODBB_03353

34. Ribonucleoside-diphosphate reductase (CDP), EC 1.17.4.1
   CDP + Reduced thioredoxin => DCDP + H2O + Oxidized thioredoxin  (cytosol)
   Genes: PHODBB_00644 or PHODBB_02212 or (PHODBB_03225 and PHODBB_03226)

35. Cytidylate kinase (dCMP), EC 2.7.4.13, 2.7.4.14, 2.7.4.25
   ATP + DCMP <=> ADP + DCDP  (cytosol)
   Genes: PHODBB_00021

36. Nucleoside-diphosphate kinase (ATP:dCDP), EC 2.7.4.6
   ATP + DCDP <=> ADP + DCTP  (cytosol)
   Genes: PHODBB_00156

37. DCTP deaminase, EC 3.5.4.13
   DCTP + H2O + H+ => DUTP + Ammonium  (cytosol)
   Genes: PHODBB_02404

38. DUTP diphosphatase, EC 3.6.1.-, 3.6.1.23, 3.6.1.9
   DUTP + H2O => DUMP + H+ + Diphosphate  (cytosol)
   Genes: PHODBB_00427 or PHODBB_01233 or PHODBB_02184

39. 5'-nucleotidase (dUMP), EC 3.1.3.5, 3.1.3.89
   DUMP + H2O => Deoxyuridine + Phosphate  (cytosol)
   Genes: PHODBB_00216

40. Deoxyuridine kinase (ATP:Deoxyuridine), EC 2.7.1.145, 2.7.1.21
   ATP + Deoxyuridine => ADP + DUMP + H+  (cytosol)
   Genes: PHODBB_03073

41. Thymidylate synthase, EC 2.1.1.45
   DUMP + 5,10-Methylenetetrahydrofolate => 7,8-Dihydrofolate + DTMP  (cytosol)
   Genes: PHODBB_00795

42. DTMP kinase, EC 2.7.4.12, 2.7.4.13, 2.7.4.9
   ATP + DTMP <=> ADP + DTDP  (cytosol)
   Genes: PHODBB_03089

43. Nucleoside-diphosphate kinase (ATP:dTDP), EC 2.7.4.6
   ATP + DTDP <=> ADP + DTTP  (cytosol)
   Genes: PHODBB_00156

44. Nucleoside triphosphate pyrophosphorylase (dttp), EC 3.6.1.19, 3.6.1.9
   DTTP + H2O => DTMP + H+ + Diphosphate  (cytosol)
   Genes: PHODBB_01145 or PHODBB_01233 or PHODBB_02184 or PHODBB_03338

45. 5'-nucleotidase (dTMP), EC 3.1.3.35, 3.1.3.5, 3.1.3.89
   DTMP + H2O => Phosphate + Thymidine  (cytosol)
   Genes: PHODBB_00216 or PHODBB_01331

46. Thymidine kinase (ATP:thymidine), EC 2.7.1.145, 2.7.1.21
   ATP + Thymidine => ADP + DTMP + H+  (cytosol)
   Genes: PHODBB_03073

47. Nucleoside-diphosphate kinase (ATP:dUDP), EC 2.7.4.6
   ATP + DUDP <=> ADP + DUTP  (cytosol)
   Genes: PHODBB_00156

48. Nucleoside triphosphate pyrophosphorylase (dctp), EC 3.6.1.12, 3.6.1.65, 3.6.1.9
   DCTP + H2O => DCMP + H+ + Diphosphate  (cytosol)
   Genes: PHODBB_00926 or PHODBB_01145 or PHODBB_01233 or PHODBB_01259 or PHODBB_02184

49. 5'-nucleotidase (dCMP), EC 3.1.3.5, 3.1.3.89
   DCMP + H2O => Deoxycytidine + Phosphate  (cytosol)
   Genes: PHODBB_01331

50. Ribonucleoside-diphosphate reductase (CDP) (glutaredoxin)
   CDP + Glutaredoxin (reduced) => DCDP + Glutaredoxin (oxidized) + H2O  (cytosol)
   Genes: PHODBB_03225 and PHODBB_03226

51. Nucleoside triphosphate pyrophosphorylase (ctp), EC 3.6.1.65, 3.6.1.8, 3.6.1.9
   CTP + H2O => CMP + H+ + Diphosphate  (cytosol)
   Genes: PHODBB_00926 or PHODBB_01145 or PHODBB_01259

52. Ribonucleoside triphosphate reductase  CTP, EC 1.17.4.2
   CTP + Reduced thioredoxin => DCTP + H2O + Oxidized thioredoxin  (cytosol)
   Genes: PHODBB_03224

53. GTP diphosphohydrolase, EC 3.6.1.5
   GTP + 2 H2O => GMP + 2 H+ + 2 Phosphate  (cytosol)
   Genes: PHODBB_00476

54. GTP amine hydrolysis (spontaneous)
   GTP + H2O + H+ => Ammonium + XTP  (cytosol)
   Genes: none (spontaneous)

55. Nucleoside triphosphate pyrophosphorylase (xtp), EC 3.6.1.-, 3.6.1.66
   H2O + XTP => H+ + Diphosphate + Xanthosine 5'-phosphate  (cytosol)
   Genes: PHODBB_03355

56. Guanylate cyclase, EC 4.6.1.1, 4.6.1.2
   GTP => 3',5'-Cyclic GMP + Diphosphate  (cytosol)
   Genes: PHODBB_02170 or PHODBB_03133

57. 3',5'-cyclic-nucleotide phosphodiesterase, EC 3.1.4.17, 3.1.4.35
   3',5'-Cyclic GMP + H2O => GMP + H+  (cytosol)
   Genes: PHODBB_01986

58. Nucleoside diphosphatase  GDP, EC 3.6.1.42, 3.6.1.5, 3.6.1.6
   GDP + H2O => GMP + H+ + Phosphate  (cytosol)
   Genes: PHODBB_03385

59. Nucleoside-diphosphate kinase (ATP:GDP), EC 2.7.4.6
   ATP + GDP <=> ADP + GTP  (cytosol)
   Genes: PHODBB_00156

60. Nucleoside-diphosphate kinase (ATP:UDP), EC 2.7.4.6
   ATP + UDP <=> ADP + UTP  (cytosol)
   Genes: PHODBB_00156

61. Nucleoside triphosphate pyrophosphorylase (utp), EC 3.6.1.8, 3.6.1.9
   H2O + UTP => H+ + Diphosphate + UMP  (cytosol)
   Genes: PHODBB_01145 or PHODBB_03338

62. Ribonucleoside triphosphate reductase  UTP, EC 1.17.4.2
   Reduced thioredoxin + UTP => DUTP + H2O + Oxidized thioredoxin  (cytosol)
   Genes: PHODBB_03224

63. Nicotinate-nucleotide adenylyltransferase, EC 2.7.7.1, 2.7.7.18
   ATP + H+ + Nicotinate D-ribonucleotide <=> Deamino-NAD+ + Diphosphate  (cytosol)
   Genes: PHODBB_00166

64. 5'-nucleotidase (XMP), EC 3.1.3.5
   H2O + Xanthosine 5'-phosphate => Phosphate + Xanthosine  (periplasm)
   Genes: PHODBB_01331

65. 5'-nucleotidase (IMP), EC 3.1.3.5, 3.1.3.99
   H2O + IMP => Inosine + Phosphate  (periplasm)
   Genes: PHODBB_01331

66. 5'-nucleotidase (dIMP) (periplasm)
   DIMP C10H12N4O7P + H2O => Deoxyinosine + Phosphate  (periplasm)
   Genes: PHODBB_01331

67. 5'-nucleotidase (dUMP), EC 3.1.3.5, 3.1.3.89
   DUMP + H2O => Deoxyuridine + Phosphate  (periplasm)
   Genes: PHODBB_01331

68. 5'-nucleotidase (UMP), EC 3.1.3.5
   H2O + UMP => Phosphate + Uridine  (periplasm)
   Genes: PHODBB_01331

69. 5'-nucleotidase (dCMP), EC 3.1.3.5, 3.1.3.89
   DCMP + H2O => Deoxycytidine + Phosphate  (periplasm)
   Genes: PHODBB_01331

70. 5'-nucleotidase (CMP), EC 3.1.3.5, 3.1.3.91
   CMP + H2O => Cytidine + Phosphate  (cytosol)
   Genes: PHODBB_01331 or PHODBB_02497

71. Cytidine deaminase, EC 3.5.4.5
   Cytidine + H2O + H+ => Ammonium + Uridine  (cytosol)
   Genes: PHODBB_03320

72. 5'-nucleotidase (CMP), EC 3.1.3.5, 3.1.3.91
   CMP + H2O => Cytidine + Phosphate  (periplasm)
   Genes: PHODBB_01331

73. 5'-nucleotidase (dTMP), EC 3.1.3.35, 3.1.3.5, 3.1.3.89
   DTMP + H2O => Phosphate + Thymidine  (periplasm)
   Genes: PHODBB_01331

74. 5'-nucleotidase (dAMP), EC 3.1.3.5, 3.1.3.89
   DAMP + H2O => Deoxyadenosine + Phosphate  (periplasm)
   Genes: PHODBB_01331

75. 5'-nucleotidase (AMP), EC 3.1.3.5
   AMP + H2O => Adenosine + Phosphate  (cytosol)
   Genes: PHODBB_01331 or PHODBB_02497

76. Adenosine deaminase, EC 3.5.4.4
   Adenosine + H2O + H+ => Inosine + Ammonium  (cytosol)
   Genes: PHODBB_03322

77. 5'-nucleotidase (AMP), EC 3.1.3.5
   AMP + H2O => Adenosine + Phosphate  (periplasm)
   Genes: PHODBB_01331

78. 5'-nucleotidase (dGMP), EC 3.1.3.5, 3.1.3.89
   DGMP + H2O => Deoxyguanosine + Phosphate  (periplasm)
   Genes: PHODBB_01331

79. 5'-nucleotidase (GMP), EC 3.1.3.5
   GMP + H2O => Guanosine + Phosphate  (periplasm)
   Genes: PHODBB_01331

80. Nucleoside-triphosphatase (GTP), EC 3.6.1.15, 3.6.1.5, 3.6.5.1, 3.6.5.2, 3.6.5.3, 3.6.5.4, 3.6.5.5, 3.6.5.6
   GTP + H2O => GDP + H+ + Phosphate  (cytosol)
   Genes: PHODBB_00772 or PHODBB_00841 or PHODBB_00940 or PHODBB_02946 or (PHODBB_01058 and PHODBB_02947)

81. Nucleoside triphosphate pyrophosphorylase (gtp), EC 3.6.1.-, 3.6.1.8, 3.6.1.9
   GTP + H2O => GMP + H+ + Diphosphate  (cytosol)
   Genes: PHODBB_01145 or PHODBB_01259

82. Nucleoside triphosphate pyrophosphorylase (atp), EC 3.6.1.8, 3.6.1.9
   ATP + H2O => AMP + H+ + Diphosphate  (cytosol)
   Genes: PHODBB_01145

83. Nucleoside triphosphate tripolyhydrolase
   GTP + H2O => Guanosine + Inorganic triphosphate  (cytosol)
   Genes: PHODBB_00261

84. Ribonucleoside-diphosphate reductase (ADP), EC 1.17.4.1
   ADP + Reduced thioredoxin => DADP + H2O + Oxidized thioredoxin  (cytosol)
   Genes: PHODBB_00644 or PHODBB_02212 or (PHODBB_03225 and PHODBB_03226)

85. Deoxyadenylate kinase, EC 2.7.4.11, 2.7.4.13, 2.7.4.3
   ATP + DAMP <=> ADP + DADP  (cytosol)
   Genes: PHODBB_02986

86. Nucleoside-diphosphate kinase (ATP:dADP), EC 2.7.4.6
   ATP + DADP <=> ADP + DATP  (cytosol)
   Genes: PHODBB_00156

87. Nucleoside triphosphate pyrophosphorylase (datp), EC 3.6.1.19, 3.6.1.9
   DATP + H2O => DAMP + H+ + Diphosphate  (cytosol)
   Genes: PHODBB_01145

88. 5'-nucleotidase (dAMP), EC 3.1.3.5, 3.1.3.89
   DAMP + H2O => Deoxyadenosine + Phosphate  (cytosol)
   Genes: PHODBB_01331

89. Ribonucleoside-diphosphate reductase (ADP) (glutaredoxin)
   ADP + Glutaredoxin (reduced) => DADP + Glutaredoxin (oxidized) + H2O  (cytosol)
   Genes: PHODBB_03225 and PHODBB_03226

90. Ribonucleoside-diphosphate reductase (GDP), EC 1.17.4.1
   GDP + Reduced thioredoxin => DGDP + H2O + Oxidized thioredoxin  (cytosol)
   Genes: PHODBB_00644 or PHODBB_02212 or (PHODBB_03225 and PHODBB_03226)

91. Deoxyguanylate kinase (dGMP:ATP), EC 2.7.4.12, 2.7.4.13, 2.7.4.8
   ATP + DGMP <=> ADP + DGDP  (cytosol)
   Genes: PHODBB_00511

92. Nucleoside-diphosphate kinase (ATP:dGDP), EC 2.7.4.6
   ATP + DGDP <=> ADP + DGTP  (cytosol)
   Genes: PHODBB_00156

93. Nucleoside triphosphate pyrophosphorylase (dgtp), EC 3.6.1.-, 3.6.1.19, 3.6.1.9
   DGTP + H2O => DGMP + H+ + Diphosphate  (cytosol)
   Genes: PHODBB_01145 or PHODBB_01259

94. 5'-nucleotidase (dGMP), EC 3.1.3.5, 3.1.3.89
   DGMP + H2O => Deoxyguanosine + Phosphate  (cytosol)
   Genes: PHODBB_01331

95. Nucleoside triphosphate tripolyhydrolase, EC 3.1.5.1
   DGTP + H2O => Deoxyguanosine + Inorganic triphosphate  (cytosol)
   Genes: PHODBB_00261

96. Ribonucleoside-diphosphate reductase (GDP) (glutaredoxin)
   GDP + Glutaredoxin (reduced) => DGDP + Glutaredoxin (oxidized) + H2O  (cytosol)
   Genes: PHODBB_03225 and PHODBB_03226

97. Ribonucleoside-diphosphate reductase (UDP), EC 1.17.4.1
   Reduced thioredoxin + UDP => DUDP + H2O + Oxidized thioredoxin  (cytosol)
   Genes: PHODBB_00644 or PHODBB_02212 or (PHODBB_03225 and PHODBB_03226)

98. Ribonucleoside-diphosphate reductase (UDP) (glutaredoxin)
   Glutaredoxin (reduced) + UDP => DUDP + Glutaredoxin (oxidized) + H2O  (cytosol)
   Genes: PHODBB_03225 and PHODBB_03226

99. Ribonucleoside triphosphate reductase  ATP, EC 1.17.4.2
   ATP + Reduced thioredoxin => DATP + H2O + Oxidized thioredoxin  (cytosol)
   Genes: PHODBB_03224

100. Ribonucleoside triphosphate reductase  GTP, EC 1.17.4.2
   GTP + Reduced thioredoxin => DGTP + H2O + Oxidized thioredoxin  (cytosol)
   Genes: PHODBB_03224

Subsystem: Nucleotide Salvage Pathway